CoA synthesis in Mycobacterium abscessus 47J26
Subsystem of AGORA2 Mycobacterium abscessus 47J26, a genome-scale metabolic model of Mycobacterium abscessus 47J26, version 2.01. It holds 11 reactions and 10 genes.
Reactions are grouped by the subsystem they have in other AGORA2 strains.

1. acyl-carrier protein synthase (ACPS1), EC 2.7.8.7
   apoprotein + CoA -> acyl carrier protein + H+ + adenosine 3,5-bismonophosphate(4-)  (cytoplasm)
   Genes: MAB47J26_RS12985

2. 3-methyl-2-oxobutanoate hydroxymethyltransferase (MOHMT), EC 2.1.2.11
   3-methyl-2-oxobutanoate + H2O + 5,10-Methylenetetrahydrofolate -> 2-Dehydropantoate + 5,6,7,8-Tetrahydrofolate  (cytoplasm)
   Genes: 1087483.3.2483.peg

3. 2-dehydropantoate 2-reductase (DPR), EC 1.1.1.169
   2-Dehydropantoate + H+ + NADPH -> NADP+ + (R)-Pantoate  (cytoplasm)
   Genes: 1087483.3.1026.peg

4. pantothenate synthase (PANTS), EC 6.3.2.1
   beta-alanine + ATP + (R)-Pantoate -> AMP + H+ + (R)-Pantothenate + Diphosphate  (cytoplasm)
   Genes: 1087483.3.4805.peg

5. Pantothenate Kinase (PNTK), EC 2.7.1.33
   ATP + (R)-Pantothenate -> D-4-Phosphopantothenate + ADP + H+  (cytoplasm)
   Genes: 1087483.3.1908_7.peg or 1087483.3.4803_9.peg

6. Phosphopantothenate-Cysteine Ligase (PPNCL3), EC 6.3.2.-, 6.3.2.5
   D-4-Phosphopantothenate + ATP + L-cysteine -> N-((R)-4-Phosphopantothenoyl)-L-cysteine + AMP + H+ + Diphosphate  (cytoplasm)
   Genes: MAB47J26_RS18120

7. Phosphopantothenoylcysteine Decarboxylase (PPCDC), EC 4.1.1.36
   N-((R)-4-Phosphopantothenoyl)-L-cysteine + H+ -> CO2 + Pantetheine 4-phosphate  (cytoplasm)
   Genes: 1087483.3.1113.peg

8. Phosphopantetheine Adenylyltransferase (Ec 2.7.7.3) (PTPAT)
   ATP + H+ + Pantetheine 4-phosphate -> Dephospho-CoA + Diphosphate  (cytoplasm)
   Genes: 1087483.3.635_15.peg

9. Dephospho Coenzyme A Kinase (DPCOAK), EC 2.7.1.24
   ATP + Dephospho-CoA -> ADP + CoA + H+  (cytoplasm)
   Genes: 1087483.3.1641_12.peg

10. ATP:Pantothenate 4-Phosphotransferase (r0578), EC 2.7.1.33
   ATP + pantetheine <-> ADP + H+ + Pantetheine 4-phosphate  (cytoplasm)
   Genes: 1087483.3.1908_7.peg or 1087483.3.4803_9.peg

11. (R)-4-Phosphopantothenate:L-Cysteine Ligase Ec:6.3.2.5 (r0671)
   D-4-Phosphopantothenate + CTP + L-cysteine -> N-((R)-4-Phosphopantothenoyl)-L-cysteine + CMP + H+ + Diphosphate  (cytoplasm)
   Genes: 1087483.3.1113.peg

Genes: MAB47J26_RS12985, 1087483.3.1641_12.peg, 1087483.3.1026.peg, 1087483.3.2483.peg, 1087483.3.4805.peg, 1087483.3.1908_7.peg, 1087483.3.4803_9.peg, 1087483.3.1113.peg, MAB47J26_RS18120, 1087483.3.635_15.peg